Lipopolysaccharide Biosynthesis / Recycling in an organism or community that the file does not name
Subsystem of E2M01 (sirno/niche_expansion_data), a genome-scale metabolic model of an organism or community that the file does not name. It holds 38 reactions and 23 genes.
The model file names no subsystems; reactions are grouped by the subsystem or pathway that their identifiers have in BiGG, VMH, KEGG or MetaCyc, so a group may be only a fragment of its pathway.

- ATP [cytosol] + H2O [cytosol] + KDO(2)-lipid IV(A) [periplasm] → ADP [cytosol] + H+ [cytosol] + Phosphate [cytosol] + KDO(2)-lipid IV(A) [extracellular space]. KDO(2)-lipid IV A transport via ABC system (periplasm to extracellular), encoded by (SEED_fig_6666666_289267_peg_355 and SEED_fig_6666666_289267_peg_469 and SEED_fig_6666666_289267_peg_470 and SEED_fig_6666666_289267_peg_471) or (SEED_fig_6666666_289267_peg_355 and SEED_fig_6666666_289267_peg_356 and SEED_fig_6666666_289267_peg_469 and SEED_fig_6666666_289267_peg_470 and SEED_fig_6666666_289267_peg_471).
- D-Arabinose 5-phosphate + H2O + Phosphoenolpyruvate → 3-Deoxy-D-manno-octulosonate 8-phosphate + Phosphate in the cytosol. 3-deoxy -D-manno-octulosonic -acid 8-phosphate synthase (EC 2.5.1.55), encoded by SEED_fig_6666666_289267_peg_2265.
- H2O + 3-Deoxy-D-manno-octulosonate 8-phosphate → 3-Deoxy-D-manno-2-octulosonate + Phosphate in the cytosol. 3-deoxy-manno-octulosonate-8-phosphatase (EC 3.1.3.45), encoded by SEED_fig_6666666_289267_peg_468.
- CTP + 3-Deoxy-D-manno-2-octulosonate → CMP-3-deoxy-D-manno-octulosonate + Diphosphate in the cytosol. 3-deoxy-manno-octulosonate cytidylyltransferase (EC 2.7.7.38), encoded by SEED_fig_6666666_289267_peg_1090.
- CMP-3-deoxy-D-manno-octulosonate + 2,3,2'3'-Tetrakis(beta-hydroxymyristoyl)-D-glucosaminyl-1,6-beta-D-glucosamine 1,4'-bisphosphate → CMP + H+ + KDO-lipid IV(A) in the cytosol. 3-deoxy-D-manno-octulosonic acid transferase (EC 2.4.99.12), encoded by SEED_fig_6666666_289267_peg_802.
- CMP-3-deoxy-D-manno-octulosonate + KDO-lipid IV(A) → CMP + H+ + KDO(2)-lipid IV(A) in the cytosol. 3-deoxy-D-manno-octulosonic acid transferase (EC 2.4.99.13), encoded by SEED_fig_6666666_289267_peg_802.
- Dodecanoyl-ACP (n-C12:0ACP) + KDO(2)-lipid IV(A) → Acyl carrier protein + KDO(2)-lipid IV(A) with laurate in the cytosol. Endotoxin Synthesis (lauroyl transferase) (EC 2.3.1.241), encoded by SEED_fig_6666666_289267_peg_3046.
- (R)-3-Hydroxytetradecanoyl-[acyl-carrier protein] + UDP-N-acetyl-D-glucosamine ⇌ Acyl carrier protein + UDP-3-O-(3-hydroxytetradecanoyl)-N-acetylglucosamine in the cytosol. UDP-N-acetylglucosamine acyltransferase (EC 2.3.1.129), encoded by SEED_fig_6666666_289267_peg_1282 or SEED_fig_6666666_289267_peg_2648 or (SEED_fig_6666666_289267_peg_1282 and SEED_fig_6666666_289267_peg_2648).
- H2O + UDP-3-O-(3-hydroxytetradecanoyl)-N-acetylglucosamine → Acetate + UDP-3-O-(3-hydroxytetradecanoyl)-D-glucosamine in the cytosol. UDP-3-O-acetylglucosamine deacetylase (EC 3.5.1.108), encoded by SEED_fig_6666666_289267_peg_402.
- (R)-3-Hydroxytetradecanoyl-[acyl-carrier protein] + UDP-3-O-(3-hydroxytetradecanoyl)-D-glucosamine → Acyl carrier protein + H+ + UDP-2,3-bis(3-hydroxytetradecanoyl)glucosamine in the cytosol. UDP-3-O-(3-hydroxymyristoyl)glucosamine acyltransferase (EC 2.3.1.191), encoded by SEED_fig_6666666_289267_peg_2650.
- 2,3-Bis(3-hydroxytetradecanoyl)-beta-D-glucosaminyl 1-phosphate + UDP-2,3-bis(3-hydroxytetradecanoyl)glucosamine → H+ + Lipid A Disaccharide + UDP in the cytosol. Lipid A disaccaride synthase (EC 2.4.1.182), encoded by SEED_fig_6666666_289267_peg_2647.
- ATP + Lipid A Disaccharide → ADP + H+ + 2,3,2'3'-Tetrakis(beta-hydroxymyristoyl)-D-glucosaminyl-1,6-beta-D-glucosamine 1,4'-bisphosphate in the cytosol. Tetraacyldisaccharide 4'kinase (EC 2.7.1.130), encoded by SEED_fig_6666666_289267_peg_1088.
- H2O + UDP-2,3-bis(3-hydroxytetradecanoyl)glucosamine → 2 H+ + 2,3-Bis(3-hydroxytetradecanoyl)-beta-D-glucosaminyl 1-phosphate + UMP in the cytosol. UDP-sugar hydrolase (EC 3.6.1.54), encoded by SEED_fig_6666666_289267_peg_3088.
- KDO(2)-lipid IV(A) with laurate + Myristoyl-ACP (n-C14:0ACP) → Acyl carrier protein + KDO(2)-lipid (A) in the cytosol. Endotoxin Synthesis (myristoyl transferase) (EC 2.3.1.243), no gene assigned.
- ADP-L-glycero-D-manno-heptose + KDO(2)-lipid (A) → ADP + H+ + Heptosyl-kdo2-lipidA in the cytosol. Heptosyltransferase I (LPS core synthesis) (EC 2.4), no gene assigned.
- ADP-L-glycero-D-manno-heptose + Heptosyl-kdo2-lipidA → ADP + H+ + Heptosyl-heptosyl-kdo2-lipidA in the cytosol. Heptosyltransferase II (LPS core synthesis) (EC 2), no gene assigned.
- Heptosyl-heptosyl-kdo2-lipidA + UDPglucose → H+ + UDP + Glucosyl-heptosyl-heptosyl-kdo2-lipidA in the cytosol. Glucosyltransferase (LPS core synthesis) (glucosyl-(1->4Hep1)-heptosyl-(1->3)-heptosyl-(1->5)-kdo2-lipidA), no gene assigned.
- ADP-L-glycero-D-manno-heptose + Glucosyl-heptosyl-heptosyl-kdo2-lipidA → ADP + H+ + Heptosyl-glucosyl-heptosyl-heptosyl-kdo2-lipidA in the cytosol. Heptosyltransferase (LPS core synthesis) (heptosyl-(1->3Hep2)-glucosyl-(1->4Hep1)-heptosyl-(1->3)-heptosyl-(1->5)-kdo2-lipidA), no gene assigned.
- ATP [cytosol] + H2O [cytosol] + Heptosyl-glucosyl-heptosyl-heptosyl-kdo2-lipidA [cytosol] → ADP [cytosol] + H+ [cytosol] + Phosphate [cytosol] + Heptosyl-glucosyl-heptosyl-heptosyl-kdo2-lipidA [periplasm]. Geobacter metallireucens modelified lipid A transport via ABC system (periplasm), encoded by SEED_fig_6666666_289267_peg_1230.
- Undecaprenyl phosphate-4-amino-4-deoxy-L-arabinose + Heptosyl-glucosyl-heptosyl-heptosyl-kdo2-lipidA → Undecaprenyl phosphate + 4-Amino-4-deoxy-L-arabinose modified core oligosaccharide lipid A (G. metallireducens, variant 1) in the periplasm. 4-amino-4-deoxy-L-arabinotransferase (LPS lipid A modification, periplasmic face of membrane)), no gene assigned.
- ATP [cytosol] + H2O [cytosol] + 4-Amino-4-deoxy-L-arabinose modified core oligosaccharide lipid A (G. metallireducens, variant 1) [periplasm] → ADP [cytosol] + H+ [cytosol] + Phosphate [cytosol] + 4-Amino-4-deoxy-L-arabinose modified core oligosaccharide lipid A (G. metallireducens, variant 1) [extracellular space]. G. metallireducens core lipid A transport via ABC system (periplasm to extracellular), no gene assigned.
- Undecaprenyl phosphate [periplasm] → Undecaprenyl phosphate [cytosol]. Undecaprenyl phosphate transport (cytoplasm to periplasm), no gene assigned.
- ATP [cytosol] + H2O [cytosol] + KDO(2)-lipid (A) [cytosol] → ADP [cytosol] + H+ [cytosol] + Phosphate [cytosol] + KDO(2)-lipid (A) [periplasm]. Lipid A transport via ABC system (periplasm), encoded by SEED_fig_6666666_289267_peg_1087 or SEED_fig_6666666_289267_peg_1230.
- ATP [cytosol] + H2O [cytosol] + KDO(2)-lipid (A) [periplasm] → ADP [cytosol] + H+ [cytosol] + Phosphate [cytosol] + KDO(2)-lipid (A) [extracellular space]. Lipid A transport via ABC system (periplasm to extracellular), encoded by (SEED_fig_6666666_289267_peg_355 and SEED_fig_6666666_289267_peg_469 and SEED_fig_6666666_289267_peg_470 and SEED_fig_6666666_289267_peg_471) or (SEED_fig_6666666_289267_peg_355 and SEED_fig_6666666_289267_peg_356 and SEED_fig_6666666_289267_peg_469 and SEED_fig_6666666_289267_peg_470 and SEED_fig_6666666_289267_peg_471).
- KDO(2)-lipid (A) + Phosphatidylethanolamine (dioctadec-11-enoyl, n-C18:1) → 1,2-Diacyl-sn-glycerol (dioctadec-11-enoyl, n-C18:1) + Phosphoethanolamine KDO(2)-lipid (A) in the periplasm. Phosphoethanolamine transferase (c-C16:1), no gene assigned.
- ATP [cytosol] + H2O [cytosol] + Phosphoethanolamine KDO(2)-lipid (A) [periplasm] → ADP [cytosol] + H+ [cytosol] + Phosphate [cytosol] + Phosphoethanolamine KDO(2)-lipid (A) [extracellular space]. Phosphoethanolamine lipid A transport via ABC system (periplasm to extracellular), encoded by (SEED_fig_6666666_289267_peg_355 and SEED_fig_6666666_289267_peg_469 and SEED_fig_6666666_289267_peg_470 and SEED_fig_6666666_289267_peg_471) or (SEED_fig_6666666_289267_peg_355 and SEED_fig_6666666_289267_peg_356 and SEED_fig_6666666_289267_peg_469 and SEED_fig_6666666_289267_peg_470 and SEED_fig_6666666_289267_peg_471).
- Cis-hexadec-9-enoyl-[acyl-carrier protein] (n-C16:1) + KDO(2)-lipid IV(A) → Acyl carrier protein + KDO(2)-lipid IV(A) with palmitoleoyl in the cytosol. Endotoxin Synthesis (palmitoleoyl ACP), encoded by SEED_fig_6666666_289267_peg_3046.
- KDO(2)-lipid IV(A) with palmitoleoyl + Myristoyl-ACP (n-C14:0ACP) → Acyl carrier protein + Cold adapted KDO(2)-lipid (A) in the cytosol. Endotoxin Synthesis (myristoyl transferase), no gene assigned.
- ATP [cytosol] + H2O [cytosol] + Cold adapted KDO(2)-lipid (A) [cytosol] → ADP [cytosol] + H+ [cytosol] + Phosphate [cytosol] + Cold adapted KDO(2)-lipid (A) [periplasm]. Lipid (cold) A transport via ABC system (periplasm), encoded by SEED_fig_6666666_289267_peg_1087.
- ATP [cytosol] + H2O [cytosol] + Cold adapted KDO(2)-lipid (A) [periplasm] → ADP [cytosol] + H+ [cytosol] + Phosphate [cytosol] + Cold adapted KDO(2)-lipid (A) [extracellular space]. Cold lipid A transport via ABC system (periplasm to extracellular), encoded by (SEED_fig_6666666_289267_peg_355 and SEED_fig_6666666_289267_peg_469 and SEED_fig_6666666_289267_peg_470 and SEED_fig_6666666_289267_peg_471) or (SEED_fig_6666666_289267_peg_355 and SEED_fig_6666666_289267_peg_356 and SEED_fig_6666666_289267_peg_469 and SEED_fig_6666666_289267_peg_470 and SEED_fig_6666666_289267_peg_471).
- Sedoheptulose 7-phosphate → D-Glycero-D-manno-heptose 7-phosphate in the cytosol. Sedoheptulose 7-phosphate isomerase (EC 5.3.1.28), encoded by SEED_fig_6666666_289267_peg_3266 or SEED_fig_6666666_289267_peg_380.
- ATP + D-Glycero-D-manno-heptose 7-phosphate → ADP + D-Glycero-D-manno-heptose 1,7-bisphosphate + H+ in the cytosol. D-glycero-D-manno-heptose 7-phosphate kinase, no gene assigned.
- D-Glycero-D-manno-heptose 1,7-bisphosphate + H2O → D-Glycero-D-manno-heptose 1-phosphate + Phosphate in the cytosol. D-glycero-D-manno-heptose 1,7-bisphosphate phosphatase, no gene assigned.
- ATP + D-Glycero-D-manno-heptose 1-phosphate + H+ → ADP-D-glycero-D-manno-heptose + Diphosphate in the cytosol. D-glycero-D-manno-hepose 1-phosphate adenyltransferase (EC 2.7.7.70), no gene assigned.
- ADP-D-glycero-D-manno-heptose → ADP-L-glycero-D-manno-heptose in the cytosol. ADP-D-glycero-D-manno-heptose epimerase (EC 5.1.3.20), no gene assigned.
- Nicotinamide adenine dinucleotide + UDP-D-glucuronate → CO2 + Nicotinamide adenine dinucleotide - reduced + UDP-4-keto-pyranose in the cytosol. UDP-glucuronate C-4'' decarboxylase (EC 1.1.1.305), no gene assigned.
- L-Glutamate + UDP-4-keto-pyranose ⇌ 2-Oxoglutarate + Uridine 5''-diphospho-{beta}-4-deoxy-4-amino-L-arabinose in the cytosol. UDP-4''-ketopentose:UDP-4-amino-4-deoxy-L-arabinose aminotransferase (EC 2.6.1.87), encoded by SEED_fig_6666666_289267_peg_2720 or SEED_fig_6666666_289267_peg_609.
- Undecaprenyl phosphate-4-amino-4-deoxy-L-arabinose [cytosol] → Undecaprenyl phosphate-4-amino-4-deoxy-L-arabinose [periplasm]. Transport (cytoplasm to periplasm), no gene assigned.

Genes: SEED_fig_6666666_289267_peg_355, SEED_fig_6666666_289267_peg_469, SEED_fig_6666666_289267_peg_470, SEED_fig_6666666_289267_peg_471, SEED_fig_6666666_289267_peg_356, SEED_fig_6666666_289267_peg_3046, SEED_fig_6666666_289267_peg_1230, SEED_fig_6666666_289267_peg_1090, SEED_fig_6666666_289267_peg_468, SEED_fig_6666666_289267_peg_2265, SEED_fig_6666666_289267_peg_1087, SEED_fig_6666666_289267_peg_2647, SEED_fig_6666666_289267_peg_802, SEED_fig_6666666_289267_peg_3266, SEED_fig_6666666_289267_peg_380, SEED_fig_6666666_289267_peg_1088, SEED_fig_6666666_289267_peg_2650, SEED_fig_6666666_289267_peg_1282, SEED_fig_6666666_289267_peg_2648, SEED_fig_6666666_289267_peg_2720, SEED_fig_6666666_289267_peg_609, SEED_fig_6666666_289267_peg_402, SEED_fig_6666666_289267_peg_3088